Oxidative phosphorylation - Burkholderia vietnamiensis LMG 10929
KEGG pathway bve00190
Organism: Burkholderia vietnamiensis LMG 10929 (Prokaryotes > Bacteria > Betaproteobacteria > Burkholderia)
Derived from the reference map by orthology, which does not show that the pathway is active here.
Class: Metabolism > Energy metabolism

[Reactions]
- Succinate + Quinone => Fumarate + Hydroquinone. Quinone + Succinate <=> Hydroquinone + Fumarate (R02164, EC 1.3.5.1). Catalysed by succinate dehydrogenase flavoprotein subunit: sdhA (AK36_4397); succinate dehydrogenase iron-sulfur subunit: AK36_1418, AK36_2447, AK36_4396, AK36_5304; succinate dehydrogenase cytochrome b subunit: sdhC (AK36_4399); succinate dehydrogenase membrane anchor subunit: sdhD (AK36_4398).
- Ubiquinone + NADH + H+ => Ubiquinol + NAD+. Ubiquinone + NADH + H+ + 4 H+ <=> Ubiquinol + NAD+ + 4 H+ (R11945, EC 7.1.1.2). Catalysed by NADH-quinone oxidoreductase subunit A: AK36_1633; NADH-quinone oxidoreductase subunit B: AK36_1634; NADH-quinone oxidoreductase subunit C: nuoC (AK36_1635); NADH-quinone oxidoreductase subunit D: nuoD (AK36_1636); NADH-quinone oxidoreductase subunit E: nuoE (AK36_1637); NADH-quinone oxidoreductase subunit F: nuoF (AK36_1638); NADH-quinone oxidoreductase subunit G: nuoG (AK36_1639); NADH-quinone oxidoreductase subunit H: AK36_1640; NADH-quinone oxidoreductase subunit I: AK36_1641; NADH-quinone oxidoreductase subunit J: AK36_1642; NADH-quinone oxidoreductase subunit K: AK36_1643; NADH-quinone oxidoreductase subunit L: AK36_1644; NADH-quinone oxidoreductase subunit M: AK36_1645, AK36_1824; NADH-quinone oxidoreductase subunit N: AK36_1646.

[Other genes on the map]
- petA (AK36_3916): ubiquinol-cytochrome c reductase, iron-sulfur subunit [K00411; EC 7.1.1.8]
- petA (AK36_397): ubiquinol-cytochrome c reductase, iron-sulfur subunit [K00411; EC 7.1.1.8]
- AK36_396: ubiquinol-cytochrome c reductase cytochrome b subunit [K00412]
- AK36_395: ubiquinol-cytochrome c reductase cytochrome c1 subunit [K00413]
- AK36_1079: cyd operon protein YbgT [K00424; EC 7.1.1.7]
- AK36_2205: cyd operon protein YbgT [K00424; EC 7.1.1.7]
- cydA (AK36_1081): cytochrome d ubiquinol oxidase subunit 1 [K00425; EC 7.1.1.7]
- AK36_3113: bacterial Cytochrome Ubiquinol Oxidase family protein [K00425; EC 7.1.1.7]
- AK36_4949: bacterial Cytochrome Ubiquinol Oxidase family protein [K00425; EC 7.1.1.7]
- cydB (AK36_5326): cytochrome d ubiquinol oxidase, subunit II [K00425; EC 7.1.1.7]
- AK36_5534: bacterial Cytochrome Ubiquinol Oxidase family protein [K00425; EC 7.1.1.7]
- cydB (AK36_1080): cytochrome d ubiquinol oxidase, subunit II [K00426; EC 7.1.1.7]
- cydB (AK36_3112): cytochrome d ubiquinol oxidase, subunit II [K00426; EC 7.1.1.7]
- cydB (AK36_4948): cytochrome d ubiquinol oxidase, subunit II [K00426; EC 7.1.1.7]
- cydB (AK36_5533): cytochrome d ubiquinol oxidase, subunit II [K00426; EC 7.1.1.7]
- ppk1 (AK36_2642): polyphosphate kinase 1 [K00937; EC 2.7.4.1]
- AK36_1489: inorganic pyrophosphatase family protein [K01507; EC 3.6.1.1]
- AK36_3953: HAD ATPase, P-type, IC family protein [K01535; EC 7.1.2.1]
- atpB (AK36_3925): F-type H+-transporting ATPase subunit a [K02108]
- atpB (AK36_658): F-type H+-transporting ATPase subunit a [K02108]
- AK36_3923: F-type H+-transporting ATPase subunit b [K02109]
- atpF (AK36_656): F-type H+-transporting ATPase subunit b [K02109]
- atpE (AK36_3924): F-type H+-transporting ATPase subunit c [K02110]
- atpE (AK36_657): F-type H+-transporting ATPase subunit c [K02110]
- atpA (AK36_3922): ATP synthase F1, alpha subunit [K02111; EC 7.1.2.2, 7.2.2.1]
- atpA (AK36_654): ATP synthase F1, alpha subunit [K02111; EC 7.1.2.2, 7.2.2.1]
- atpD (AK36_3929): ATP synthase F1, beta subunit [K02112; EC 7.1.2.2, 7.2.2.1]
- atpD (AK36_652): ATP synthase F1, beta subunit [K02112; EC 7.1.2.2, 7.2.2.1]
- atpH (AK36_655): F-type H+-transporting ATPase subunit delta [K02113]
- atpC (AK36_3524): F-type H+-transporting ATPase subunit epsilon [K02114]
- AK36_3928: F-type H+-transporting ATPase subunit epsilon [K02114]
- atpC (AK36_651): F-type H+-transporting ATPase subunit epsilon [K02114]
- atpG (AK36_3525): F-type H+-transporting ATPase subunit gamma [K02115]
- AK36_3921: F-type H+-transporting ATPase subunit gamma [K02115]
- atpG (AK36_653): F-type H+-transporting ATPase subunit gamma [K02115]
- cyoE (AK36_1064): protoheme IX farnesyltransferase [K02257; EC 2.5.1.141]
- AK36_1057: cytochrome c oxidase assembly protein subunit 11 [K02258]
- AK36_1063: cytochrome oxidase assembly family protein [K02259; EC 1.17.99.9]
- ctaD (AK36_1055): cytochrome c oxidase, subunit I [K02274; EC 7.1.1.9]
- AK36_2436: cytochrome C and Quinol oxidase polypeptide I family protein [K02274; EC 7.1.1.9]
- coxB (AK36_1054): cytochrome c oxidase, subunit II [K02275; EC 7.1.1.9]
- AK36_2437: cytochrome C oxidase subunit II, periplasmic domain protein [K02275; EC 7.1.1.9]
- coxB (AK36_5317): cytochrome c oxidase, subunit II [K02275; EC 7.1.1.9]
- AK36_1059: cytochrome c oxidase subunit III family protein [K02276; EC 7.1.1.9]
- cyoA (AK36_1179): ubiquinol oxidase, subunit II [K02297; EC 7.1.1.3]
- cyoA (AK36_1825): ubiquinol oxidase, subunit II [K02297; EC 7.1.1.3]
- cyoB (AK36_1180): cytochrome o ubiquinol oxidase, subunit I [K02298; EC 7.1.1.3]
- cyoB (AK36_1826): cytochrome o ubiquinol oxidase, subunit I [K02298; EC 7.1.1.3]
- cyoC (AK36_1181): cytochrome o ubiquinol oxidase subunit III [K02299]
- cyoC (AK36_1827): cytochrome o ubiquinol oxidase subunit III [K02299]
- cyoD (AK36_1182): cytochrome o ubiquinol oxidase subunit IV [K02300]
- cyoD (AK36_1828): cytochrome o ubiquinol oxidase subunit IV [K02300]
- AK36_4449: pyridine nucleotide-disulfide oxidoreductase family protein [K03885; EC 1.6.5.9]
- AK36_4817: pyridine nucleotide-disulfide oxidoreductase family protein [K03885; EC 1.6.5.9]
- AK36_1447: cytochrome c family protein [K08738]
- AK36_5768: cytochrome c family protein [K08738]
- ctaD (AK36_5316): cytochrome c oxidase, subunit I [K15408; EC 7.1.1.9]
- ppk2 (AK36_4168): polyphosphate kinase 2 [K22468; EC 2.7.4.34]

[Modules complete in this genome]
- Cytochrome bd ubiquinol oxidase (M00153)
- NADH:quinone oxidoreductase, prokaryotes (M00144)
- Succinate dehydrogenase, prokaryotes (M00149)
- Cytochrome bc1 complex respiratory unit (M00151)
- Cytochrome c oxidase, prokaryotes (M00155)
- Cytochrome o ubiquinol oxidase (M00417)
- F-type ATPase, prokaryotes and chloroplasts (M00157)
